AGORA2 Prevotella amnii DSM 23384 JCM 14753: Citric acid cycle
Organism: Prevotella amnii DSM 23384 JCM 14753
11 reactions and 13 genes.
Reactions are grouped by the subsystem they have in other AGORA2 strains.

1. succinate dehyrdogenase, EC 1.3.99.1
   FADH2 + Ubiquinone-8 <-> FAD + Ubiquinol-8  (cytoplasm)
   Genes: F596_RS0106470 and F596_RS0106475

2. fumarate reductase, EC 1.3.99.1
   Fumarate + Menaquinol 8 -> Menaquinone 8 + Succinate  (cytoplasm)
   Genes: F596_RS0106470 or (F596_RS0106475 and F596_RS0106470)

3. succinate dehydrogenase, EC 1.3.5.2
   FAD + Succinate <-> FADH2 + Fumarate  (cytoplasm)
   Genes: F596_RS0106475 and unknown gene and F596_RS0106470

4. fumarate reductase, EC 1.3.99.1
   2-Demethylmenaquinol 8 + Fumarate -> 2-Demethylmenaquinone 8 + Succinate  (cytoplasm)
   Genes: F596_RS0106470 or (F596_RS0106470 and F596_RS0106475)

5. succinate dehydrogenase (irreversible), EC 1.3.5.2
   Ubiquinone-8 + Succinate -> Fumarate + Ubiquinol-8  (cytoplasm)
   Genes: F596_RS0106470 or (F596_RS0106470 and F596_RS0106475)

6. fumarate reductase, EC 1.3.99.1
   Fumarate + Ubiquinol-8 -> Ubiquinone-8 + Succinate  (cytoplasm)

7. succinyl-CoA synthetase (ADP-forming), EC 6.2.1.5
   ATP + CoA + Succinate <-> ADP + phosphate + Succinyl-CoA  (cytoplasm)
   Genes: F596_RS0106880 and F596_RS0106885

8. 2-oxoglutarate synthase (rev), EC 1.2.7.3
   CO2 + Reduced ferredoxin + Succinyl-CoA <-> 2-Oxoglutarate + CoA + Oxidized ferredoxin + H+  (cytoplasm)
   Genes: F596_RS0105615 or F596_RS0104560 or F596_RS0105625 or F596_RS0105620 or F596_RS0104565 or F596_RS0105610

9. Fumarase, EC 4.2.1.2
   Fumarate + H2O <-> L-malate  (cytoplasm)
   Genes: F596_RS0104335

10. Malate Dehydrogenase, EC 1.1.1.299, 1.1.1.37
   L-malate + NAD+ <-> H+ + NADH + Oxaloacetate  (cytoplasm)
   Genes: F596_RS0100775

11. phosphoenolpyruvate carboxykinase, EC 4.1.1.49
   ATP + Oxaloacetate -> ADP + CO2 + Phosphoenolpyruvate  (cytoplasm)
   Genes: F596_RS0110615

Genes: F596_RS0106470, F596_RS0106475, F596_RS0104335, F596_RS0100775, F596_RS0105615, F596_RS0104560, F596_RS0105625, F596_RS0105620, F596_RS0104565, F596_RS0105610, F596_RS0110615, F596_RS0106880, F596_RS0106885